2-Oxocarboxylic acid metabolism - Biomphalaria glabrata (bloodfluke planorb)
KEGG pathway bgt01210
Organism: Biomphalaria glabrata (bloodfluke planorb) (Eukaryotes > Animals > other Protostomes > Mollusks)
Derived from the reference map by orthology, which does not show that the pathway is active here.
Only part of this genome's gene assignments is listed here.
Class: Pathway map

2-Oxocarboxylic acids, also called 2-oxo acids and alpha-keto acids, are the most elementary set of metabolites that includes pyruvate (2-oxopropanoate), 2-oxobutanoate, oxaloacetate (2-oxosuccinate) and 2-oxoglutarate. This diagram illustrates the architecture of chain extension and modification reaction modules for 2-oxocarboxylic acids. The chain extension module RM001 is a tricarboxylic pathway where acetyl-CoA derived carbon is used to extend the chain length by one. The chain modification modules RM002 (including RM032) and RM033, together with a reductive amination step (RC00006 or RC00036), generate basic and branched-chain amino acids, respectively. The modification module RM030 is used in the biosynthesis of glucosinolates, a class of plant secondary metabolites, for conversion to oxime followed by addition of thio-glucose moiety. Furthermore, the chain extension from 2-oxoadipate to 2-oxosuberate is followed by coenzyme B biosynthesis in methonogenic archaea.

Citrate cycle, first carbon oxidation, oxaloacetate => 2-oxoglutarate (module M00010, complete in this genome):
(1) Oxaloacetate + Acetyl-CoA => Citrate. Citrate + CoA <=> Acetyl-CoA + H2O + Oxaloacetate (R00351, EC 2.3.3.1). Catalysed by citrate synthase: 106053094.
(2) Citrate => Isocitrate. Reaction R01325 then R01900 or R01324.
(3) Isocitrate => 2-Oxoglutarate. Isocitrate + NADP+ <=> Oxalosuccinate + NADPH + H+ (R01899, EC 1.1.1.42). Catalysed by isocitrate dehydrogenase: 106060481. Then: Oxalosuccinate <=> 2-Oxoglutarate + CO2 (R00268, EC 1.1.1.42). Catalysed by isocitrate dehydrogenase: 106060481. Alternatively: Isocitrate + NADP+ <=> 2-Oxoglutarate + CO2 + NADPH + H+ (R00267, EC 1.1.1.42). Catalysed by isocitrate dehydrogenase: 106060481.

Further reactions:
- L-Glutamate => N-Acetyl-L-glutamate. Acetyl-CoA + L-Glutamate <=> CoA + N-Acetyl-L-glutamate (R00259, EC 2.3.1.1). Catalysed by N-acetylglutamate synthase: 106064875.
- N-Acetylornithine => L-Ornithine. N-Acetylornithine + H2O <=> Acetate + L-Ornithine (R00669, EC 3.5.1.14). Catalysed by aminoacylase: 106052797, 106052798.
- 2-Oxoglutarate <=> L-Glutamate. L-Alanine + 2-Oxoglutarate <=> Pyruvate + L-Glutamate (R00258, EC 2.6.1.2). Catalysed by alanine transaminase: 106067572, 106079172.
- Links 2-Oxoglutarate + L-Phenylalanine and L-Glutamate + Phenylpyruvate. L-Phenylalanine + 2-Oxoglutarate <=> Phenylpyruvate + L-Glutamate (R00694, EC 2.6.1.1). Catalysed by aspartate aminotransferase, cytoplasmic: 106058121; aspartate aminotransferase, mitochondrial: 106079044.
- Links 2-Oxoglutarate + L-Tyrosine and L-Glutamate + 3-(4-Hydroxyphenyl)pyruvate. L-Tyrosine + 2-Oxoglutarate <=> 3-(4-Hydroxyphenyl)pyruvate + L-Glutamate (R00734, EC 2.6.1.1). Catalysed by aspartate aminotransferase, cytoplasmic: 106058121; aspartate aminotransferase, mitochondrial: 106079044.
- 2-Oxoglutarate => Succinyl-CoA. 2-Oxoglutarate + CoA + NAD+ <=> Succinyl-CoA + CO2 + NADH + H+ (R08549, EC 1.2.1.105). Catalysed by 2-oxoglutarate dehydrogenase E1 component: 106072020; dihydrolipoyl dehydrogenase: 106077300; 2-oxoglutarate dehydrogenase E2 component (dihydrolipoamide succinyltransferase): 106065050.
- 2-Oxoadipate => Glutaryl-CoA. 2-Oxoadipate + CoA + NAD+ <=> Glutaryl-CoA + CO2 + NADH + H+ (R01933, EC 1.2.1.-). Catalysed by dihydrolipoyl dehydrogenase: 106077300; 2-oxoglutarate dehydrogenase E2 component (dihydrolipoamide succinyltransferase): 106065050; 2-oxoadipate dehydrogenase E1 component: 106055934.
- 2-Oxoadipate <=> L-2-Aminoadipate. L-2-Aminoadipate + 2-Oxoglutarate <=> 2-Oxoadipate + L-Glutamate (R01939, EC 2.6.1.39). Catalysed by kynurenine/2-aminoadipate aminotransferase: 106071783.
- Pyruvate => Acetyl-CoA. Pyruvate + CoA + NAD+ <=> Acetyl-CoA + CO2 + NADH + H+ (R00209, EC 1.2.1.104). Catalysed by pyruvate dehydrogenase E1 component subunit alpha: 106059908; pyruvate dehydrogenase E1 component subunit beta: 106064804; dihydrolipoyl dehydrogenase: 106077300; pyruvate dehydrogenase E2 component (dihydrolipoyllysine-residue acetyltransferase): 106069051, 106075646.
- 3-Methyl-2-oxobutanoic acid => 2-Methylpropanoyl-CoA. 3-Methyl-2-oxobutanoic acid + CoA + NAD+ <=> 2-Methylpropanoyl-CoA + CO2 + NADH + H+ (R01210, EC 1.2.1.25). Catalysed by 2-oxoisovalerate dehydrogenase E1 component subunit alpha: 106055402; 2-oxoisovalerate dehydrogenase E1 component subunit beta: 106060408; dihydrolipoyl dehydrogenase: 106077300; 2-oxoisovalerate dehydrogenase E2 component (dihydrolipoyl transacylase): 106068945.
- 2-Oxobutanoate <=> (S)-2-Aminobutanoate. L-Alanine + 2-Oxobutanoate <=> Pyruvate + (S)-2-Aminobutanoate (R10992, EC 2.6.1.44). Catalysed by alanine-glyoxylate transaminase / (R)-3-amino-2-methylpropionate-pyruvate transaminase: 106058632.
- (S)-3-Methyl-2-oxopentanoic acid => (S)-2-Methylbutanoyl-CoA. (S)-3-Methyl-2-oxopentanoic acid + CoA + NAD+ <=> (S)-2-Methylbutanoyl-CoA + CO2 + NADH + H+ (R03171, EC 1.2.1.25). Catalysed by 2-oxoisovalerate dehydrogenase E1 component subunit alpha: 106055402; 2-oxoisovalerate dehydrogenase E1 component subunit beta: 106060408; dihydrolipoyl dehydrogenase: 106077300; 2-oxoisovalerate dehydrogenase E2 component (dihydrolipoyl transacylase): 106068945.
- Oxaloacetate <=> L-Aspartate. L-Aspartate + 2-Oxoglutarate <=> Oxaloacetate + L-Glutamate (R00355, EC 2.6.1.1). Catalysed by aspartate aminotransferase, cytoplasmic: 106058121; aspartate aminotransferase, mitochondrial: 106079044.
- 4-Methyl-2-oxopentanoate => 3-Methylbutanoyl-CoA. 4-Methyl-2-oxopentanoate + CoA + NAD+ <=> 3-Methylbutanoyl-CoA + CO2 + NADH + H+ (R01651, EC 1.2.1.25). Catalysed by 2-oxoisovalerate dehydrogenase E1 component subunit alpha: 106055402; 2-oxoisovalerate dehydrogenase E1 component subunit beta: 106060408; dihydrolipoyl dehydrogenase: 106077300; 2-oxoisovalerate dehydrogenase E2 component (dihydrolipoyl transacylase): 106068945.
- L-Alanine <=> Pyruvate. L-Alanine + Glyoxylate <=> Pyruvate + Glycine (R00369, EC 2.6.1.44). Catalysed by alanine-glyoxylate transaminase / (R)-3-amino-2-methylpropionate-pyruvate transaminase: 106058632; alanine-glyoxylate transaminase / serine-glyoxylate transaminase / serine-pyruvate transaminase: 106072728.

Modules complete in this genome:
- Lysine degradation, lysine => saccharopine => acetoacetyl-CoA (M00032)
- Citrate cycle, first carbon oxidation, oxaloacetate => 2-oxoglutarate (M00010)
- Citrate cycle, second carbon oxidation, 2-oxoglutarate => oxaloacetate (M00011)
- Pyruvate oxidation, pyruvate => acetyl-CoA (M00307)
